Path2Models BMID000000141738: Riboflavin metabolism
Organism: Xanthomonas axonopodis pv. citri (strain 306)
14 reactions and 22 genes.
The model assigns no subsystems; reactions are grouped by the KEGG pathway of their KEGG reaction, so a group may be only a fragment of its pathway. Arrows are two-way because the pipeline did not curate directions.

reaction | equation | compartment | EC | gene rule | PMID
MNXR55426_i: ATP:FMN adenylyltransferase | H(+) + ATP + flavin mononucleotide <=> diphosphate(3-) + FAD | intracellular | 2.7.7.2 | XAC1253 or MetaCyc_GH55_1253_MONOMER | -
MNXR2835_i: GTP 7,8-8,9-dihydrolase (diphosphate-forming) | 3 H2O + GTP <=> 2 H(+) + diphosphate(3-) + formate + 2,5-diamino-4-hydroxy-6-(5-phosphonatoribosylamino)pyrimidine(3-) | intracellular | 3.5.4.25 | XAC0749 or XAC3792 or MetaCyc_GH55_1781_MONOMER or MetaCyc_GH55_3792_MONOMER | -
MNXR1583_i: 2,5-Diamino-6-hydroxy-4-(5-phosphoribosylamino)-pyrimidine 2-aminohydrolase | H(+) + H2O + 2,5-diamino-4-hydroxy-6-(5-phosphonatoribosylamino)pyrimidine(3-) <=> NH4(+) + 5-amino-6-(5-phospho-D-ribosylamino)uracil | intracellular | 3.5.4.26 | XAC0746 or MetaCyc_GH55_746_MONOMER | -
MNXR745_i: 5-amino-6-(5-phosphoribitylamino)uracil:NADP+ 1'-oxidoreductase | H(+) + 5-amino-6-(5-phospho-D-ribosylamino)uracil + NADPH <=> 5-amino-6-(5-phospho-D-ribitylamino)uracil + NADP(+) | intracellular | 1.1.1.193 | XAC0746 or MetaCyc_GH55_746_MONOMER | -
MNXR4352_i: R07280 | 5-amino-6-(D-ribitylamino)uracil + phosphate <=> 5-amino-6-(5-phospho-D-ribitylamino)uracil + H2O | intracellular | 3.1.3.- | - | -
MNXR55424_i: FMNH2:NADP+ oxidoreductase | 2 H(+) + flavin mononucleotide + NADPH <=> FMNH2 + NADP(+) | intracellular | 1.5.1.-, 1.5.1.29, 1.5.1.38, 1.5.1.39 | XAC0334 or XAC0851 or MetaCyc_GH55_334_MONOMER or MetaCyc_GH55_851_MONOMER | -
MNXR55427_i: FMNH2:NAD+ oxidoreductase | 2 H(+) + NADH(2-) + flavin mononucleotide <=> FMNH2 + NAD(+) | intracellular | 1.5.1.-, 1.5.1.29, 1.5.1.39, 1.5.1.41, 1.5.1.42 | XAC0334 or XAC0851 | -
MNXR55201_i: D-ribulose 5-phosphate formate-lyase (L-3,4-dihydroxybutan-2-one 4-phosphate-forming) | H(+) + 1-deoxy-L-glycero-tetrulose 4-phosphate + formate <=> D-ribulose 5-phosphate(2-) | intracellular | 4.1.99.12 | XAC0749 or MetaCyc_GH55_749_MONOMER | -
MNXR54973_i: riboflavin-5-phosphate phosphohydrolase (acid optimum) | H2O + flavin mononucleotide <=> riboflavin + phosphate | intracellular | 3.1.3.-, 3.1.3.2 | XAC0557 or XAC0812 or XAC4132 or XAC4277 or XAC4369 | -
MNXR55877_i: ATP:riboflavin 5'-phosphotransferase | H(+) + flavin mononucleotide + ADP <=> riboflavin + ATP | intracellular | 2.7.1.26 | XAC1253 or MetaCyc_GH55_1253_MONOMER | -
MNXR4584_i: 6,7-Dimethyl-8-(1-D-ribityl)lumazine:6,7-dimethyl-8-(1-D-ribityl)lumazine 2,3-butanediyltransferase | H(+) + riboflavin + 5-amino-6-(D-ribitylamino)uracil <=> H(+) + 2 6,7-dimethyl-8-(1-D-ribityl)lumazine | intracellular | 2.5.1.9 | XAC0748 or MetaCyc_GH55_748_MONOMER | -
MNXR55878_i: 5-amino-6-(D-ribitylamino)uracil butanedionetransferase | H(+) + 6,7-dimethyl-8-(1-D-ribityl)lumazine + 2 H2O + phosphate <=> H(+) + 1-deoxy-L-glycero-tetrulose 4-phosphate + 5-amino-6-(D-ribitylamino)uracil | intracellular | 2.5.1.78, 2.5.1.9 | XAC0750 or MetaCyc_GH55_750_MONOMER | -
MNXR57281_i: CTP:riboflavin 5'-phosphotransferase | H(+) + CDP + flavin mononucleotide <=> riboflavin + CTP(3-) | intracellular | 2.7.1.161 | XAC1253 | -
MNXR57056_i: GTP 8,9-hydrolase (phosphate-forming) | 3 H2O + GTP <=> 2 H(+) + 2-amino-5-formylamino-6-(1-D-ribosylamino)pyrimidin-4(3H)-one 5'-phosphate + 2 phosphate | intracellular | 3.5.4.29 | MetaCyc_GH55_1781_MONOMER | -

Genes: XAC0749, MetaCyc_GH55_749_MONOMER, XAC1253, MetaCyc_GH55_1253_MONOMER, XAC0557, XAC0812, XAC4132, XAC4277, XAC4369, XAC3792, MetaCyc_GH55_1781_MONOMER, MetaCyc_GH55_3792_MONOMER, XAC0746, MetaCyc_GH55_746_MONOMER, XAC0750, MetaCyc_GH55_750_MONOMER, XAC0748, MetaCyc_GH55_748_MONOMER, XAC0334, XAC0851, MetaCyc_GH55_334_MONOMER, MetaCyc_GH55_851_MONOMER